Path2Models BMID000000140545: Novobiocin biosynthesis
Organism: Haloferax volcanii (strain ATCC 29605 / DSM 3757 / JCM 8879 / NBRC 14742 / NCIMB 2012 / VKM B-1768 / DS2)
2 reactions and 5 genes.
The model assigns no subsystems; reactions are grouped by the KEGG pathway of their KEGG reaction, so a group may be only a fragment of its pathway. Arrows are two-way because the pipeline did not curate directions.

reaction | equation | compartment | EC | gene rule | PMID
MNXR32524_i: L-tyrosine:2-oxoglutarate aminotransferase | 2-oxoglutarate + L-tyrosine zwitterion <=> 3-(4-hydroxyphenyl)pyruvate + L-glutamate | intracellular | 2.6.1.1, 2.6.1.5, 2.6.1.57, 2.6.1.9 | HVO_RS09360 [HVO_0973] or HVO_RS12410 [HVO_1604] or hisC [HVO_1295] | -
MNXR4402_i: Prephenate:NAD+ oxidoreductase(decarboxylating) | prephenate + NAD(+) <=> NADH(2-) + CO(2) + 3-(4-hydroxyphenyl)pyruvate | intracellular | 1.3.1.12, 1.3.1.43, 1.3.1.52 | HVO_RS11025 [HVO_1312] or MetaCyc_GCOK_1317_MONOMER | -